A KEGG organism pathway
Organism: Epargyreus clarus (Eukaryotes > Animals > Insects > Lepidoptera)
Genes are placed on KEGG's reference pathway by orthology. The organism may not use every step.
Only part of this genome's gene assignments is listed here.

## Reaction sequence 1 (genes listed for only part of it)
1) Glycine => 5-Aminolevulinate. Succinyl-CoA + Glycine <=> 5-Aminolevulinate + CoA + CO2 (R00830, EC 2.3.1.37). Catalysed by 5-aminolevulinate synthase: Alas (140750044).
2) 5-Aminolevulinate => Porphobilinogen. 2 5-Aminolevulinate <=> Porphobilinogen + 2 H2O (R00036, EC 4.2.1.24). Catalysed by porphobilinogen synthase: Pbgs (140747018).
3) Porphobilinogen => Hydroxymethylbilane. 4 Porphobilinogen + H2O <=> Hydroxymethylbilane + 4 Ammonia (R00084, EC 2.5.1.61). Catalysed by hydroxymethylbilane synthase: l(3)02640 (140745887).
4) Hydroxymethylbilane => Uroporphyrinogen III. Hydroxymethylbilane <=> Uroporphyrinogen III + H2O (R03165, EC 4.2.1.75). Catalysed by uroporphyrinogen-III synthase: Uros1 (140752430).
5) Uroporphyrinogen III => Coproporphyrinogen III. Uroporphyrinogen III <=> Coproporphyrinogen III + 4 CO2 (R03197, EC 4.1.1.37). Catalysed by uroporphyrinogen decarboxylase: Urod (140751484).
6) Coproporphyrinogen III => Protoporphyrinogen IX. Coproporphyrinogen III + Oxygen <=> Protoporphyrinogen IX + 2 CO2 + 2 H2O (R03220, EC 1.3.3.3). Catalysed by coproporphyrinogen III oxidase: Coprox (140744698).
7) Protoporphyrinogen IX => Protoporphyrin. Protoporphyrinogen IX + 3 Oxygen <=> Protoporphyrin + 3 Hydrogen peroxide (R03222, EC 1.3.3.4). Catalysed by protoporphyrinogen/coproporphyrinogen III oxidase: Ppox (140750016).
8) Protoporphyrin => Heme. Reaction R00310.

## Reaction sequence 2 (genes listed for only part of it)
1) 4-Hydroxybenzoate + all-trans-Polyprenyl diphosphate => 4-Hydroxy-3-polyprenylbenzoate. all-trans-Polyprenyl diphosphate + 4-Hydroxybenzoate <=> 4-Hydroxy-3-polyprenylbenzoate + Diphosphate (R05000, EC 2.5.1.39). Catalysed by 4-hydroxybenzoate polyprenyltransferase: Coq2 (140755671).
2) 4-Hydroxy-3-polyprenylbenzoate => 3,4-Dihydroxy-5-polyprenylbenzoate. Reaction R08770.
3) 3,4-Dihydroxy-5-polyprenylbenzoate => 3-Methoxy-4-hydroxy-5-polyprenylbenzoate. 3,4-Dihydroxy-5-polyprenylbenzoate + S-Adenosyl-L-methionine <=> 3-Methoxy-4-hydroxy-5-polyprenylbenzoate + S-Adenosyl-L-homocysteine (R08771, EC 2.1.1.114). Catalysed by polyprenyldihydroxybenzoate methyltransferase / 3-demethylubiquinol 3-O-methyltransferase: Coq3 (140745146).
4) 3-Methoxy-4-hydroxy-5-polyprenylbenzoate => 2-Polyprenyl-6-methoxyphenol. 3-Methoxy-4-hydroxy-5-polyprenylbenzoate <=> 2-Polyprenyl-6-methoxyphenol + CO2 (R08772, EC 4.1.1.130). Catalysed by 4-hydroxy-3-methoxy-5-polyprenylbenzoate decarboxylase: Coq4 (140747588).
5) 2-Polyprenyl-6-methoxyphenol => 2-Methoxy-6-all-trans-polyprenyl-1,4-benzoquinol. Reaction R13426.
6) 2-Methoxy-6-all-trans-polyprenyl-1,4-benzoquinol => 5-Methoxy-2-methyl-3-(all-trans-polyprenyl)benzene-1,4-diol. Reaction R09737.
7) 5-Methoxy-2-methyl-3-(all-trans-polyprenyl)benzene-1,4-diol => 2-Polyprenyl-3-methyl-6-methoxy-1,4-benzoquinone. Reaction R13456.
8) 2-Polyprenyl-3-methyl-6-methoxy-1,4-benzoquinone => 2-Polyprenyl-3-methyl-5-hydroxy-6-methoxy-1,4-benzoquinone. 2-Polyprenyl-3-methyl-6-methoxy-1,4-benzoquinone + NADH + Oxygen <=> 2-Polyprenyl-3-methyl-5-hydroxy-6-methoxy-1,4-benzoquinone + NAD+ + H2O (R13408, EC 1.14.13.253). Catalysed by 3-demethoxyubiquinone 3-hydroxylase (NADH): Coq7 (140749732).
9) 2-Polyprenyl-3-methyl-5-hydroxy-6-methoxy-1,4-benzoquinone => Ubiquinone. 2-Polyprenyl-3-methyl-5-hydroxy-6-methoxy-1,4-benzoquinone + S-Adenosyl-L-methionine <=> Ubiquinone + S-Adenosyl-L-homocysteine (R08781, EC 2.1.1.64). Catalysed by polyprenyldihydroxybenzoate methyltransferase / 3-demethylubiquinol 3-O-methyltransferase: Coq3.

## Reaction sequence 3
1) IMP => N6-(1,2-Dicarboxyethyl)-AMP. GTP + IMP + L-Aspartate <=> GDP + Orthophosphate + N6-(1,2-Dicarboxyethyl)-AMP (R01135, EC 6.3.4.4). Catalysed by adenylosuccinate synthase: Adss (140742677).
2) N6-(1,2-Dicarboxyethyl)-AMP => AMP. N6-(1,2-Dicarboxyethyl)-AMP <=> Fumarate + AMP (R01083, EC 4.3.2.2). Catalysed by adenylosuccinate lyase: Adsl (140744153).
3) AMP => ADP. ATP + AMP <=> 2 ADP (R00127, EC 2.7.4.3). Catalysed by adenylate kinase: Ak6 (140750350). Alternatively: Nucleoside triphosphate + AMP <=> NDP + ADP (R00333, EC 2.7.4.10). Catalysed by nucleoside-triphosphate--adenylate kinase: Ak3 (140747342).
4) ADP => ATP. ATP + NDP <=> ADP + Nucleoside triphosphate (R00331, EC 2.7.4.6). Catalysed by nucleoside-diphosphate kinase: awd (140746844), 140750819, nmdyn-D7 (140750833), 140754042.

## Reaction sequence 4
1) UMP <=> UDP. ATP + UMP <=> ADP + UDP (R00158, EC 2.7.4.14). Catalysed by UMP-CMP kinase: Dak1 (140752214).
2) UDP <=> UTP. ATP + UDP <=> ADP + UTP (R00156, EC 2.7.4.6). Catalysed by nucleoside-diphosphate kinase: awd, 140750819, nmdyn-D7, 140754042.
3) UTP => CTP. ATP + UTP + Ammonia <=> ADP + Orthophosphate + CTP (R00571, EC 6.3.4.2). Catalysed by CTP synthase: Ctps (140750011). Alternatively: ATP + UTP + L-Glutamine + H2O <=> ADP + Orthophosphate + CTP + L-Glutamate (R00573, EC 6.3.4.2). Catalysed by CTP synthase: Ctps.
4) CTP <=> CDP. ATP + CDP <=> ADP + CTP (R00570, EC 2.7.4.6). Catalysed by nucleoside-diphosphate kinase: awd, 140750819, nmdyn-D7, 140754042.

## Reaction sequence 5
1) Pantothenate => D-4'-Phosphopantothenate. ATP + Pantothenate <=> ADP + D-4'-Phosphopantothenate (R03018, EC 2.7.1.33). Catalysed by type II pantothenate kinase: 140747368, fbl (140751193).
2) D-4'-Phosphopantothenate => (R)-4'-Phosphopantothenoyl-L-cysteine. ATP + D-4'-Phosphopantothenate + L-Cysteine <=> AMP + Diphosphate + (R)-4'-Phosphopantothenoyl-L-cysteine (R04230, EC 6.3.2.51). Catalysed by phosphopantothenate---cysteine ligase (ATP): Ppcs (140757782).
3) (R)-4'-Phosphopantothenoyl-L-cysteine => Pantetheine 4'-phosphate. (R)-4'-Phosphopantothenoyl-L-cysteine <=> Pantetheine 4'-phosphate + CO2 (R03269, EC 4.1.1.36). Catalysed by phosphopantothenoylcysteine decarboxylase: Ppcdc (140757618).
4) Pantetheine 4'-phosphate => Dephospho-CoA. ATP + Pantetheine 4'-phosphate <=> Diphosphate + Dephospho-CoA (R03035, EC 2.7.7.3). Catalysed by phosphopantetheine adenylyltransferase / dephospho-CoA kinase: Ppat-Dpck (140757499).
5) Dephospho-CoA => CoA. ATP + Dephospho-CoA <=> ADP + CoA (R00130, EC 2.7.1.24). Catalysed by phosphopantetheine adenylyltransferase / dephospho-CoA kinase: Ppat-Dpck.

## Reaction sequence 6
1) L-Glutamate => gamma-L-Glutamyl-L-cysteine. ATP + L-Glutamate + L-Cysteine <=> ADP + Orthophosphate + gamma-L-Glutamyl-L-cysteine (R00894, EC 6.3.2.2). Catalysed by glutamate---cysteine ligase catalytic subunit: Gclc (140747372); glutamate---cysteine ligase regulatory subunit: Gclm (140756432).
2) gamma-L-Glutamyl-L-cysteine => Glutathione. ATP + gamma-L-Glutamyl-L-cysteine + Glycine <=> ADP + Orthophosphate + Glutathione (R00497, EC 6.3.2.3). Catalysed by glutathione synthase: 140756419.

## Reaction sequence 7
1) Octanoyl-[acp] => [Glycine cleavage system H]-N6-octanoyl-L-lysine. Octanoyl-[acp] + Glycine cleavage system H <=> [Glycine cleavage system H]-N6-octanoyl-L-lysine + Acyl-carrier protein (R12428, EC 2.3.1.181). Catalysed by lipoyl(octanoyl) transferase 2: Lipt2 (140747561).
2) [Glycine cleavage system H]-N6-octanoyl-L-lysine => Dihydrolipoylprotein. [Glycine cleavage system H]-N6-octanoyl-L-lysine + [Fe-S] cluster scaffold protein carrying a [4Fe-4S]2+ cluster + 2 S-Adenosyl-L-methionine + 2 Reduced [2Fe-2S] ferredoxin + 8 H+ <=> Dihydrolipoylprotein + [Fe-S] cluster scaffold protein + 2 Hydrogen sulfide + 4 Fe2+ + 2 L-Methionine + 2 5'-Deoxyadenosine + 2 Oxidized [2Fe-2S] ferredoxin (R12424, EC 2.8.1.8). Catalysed by lipoyl synthase: Las (140751656).

## Reaction sequence 8
1) L-Glutamine => Carbamoyl phosphate. 2 ATP + L-Glutamine + HCO3- + H2O <=> 2 ADP + Orthophosphate + L-Glutamate + Carbamoyl phosphate (R00575, EC 6.3.5.5). Catalysed by carbamoyl-phosphate synthase / aspartate carbamoyltransferase / dihydroorotase: rudimentary (140753325).
2) Carbamoyl phosphate => N-Carbamoyl-L-aspartate. Carbamoyl phosphate + L-Aspartate <=> Orthophosphate + N-Carbamoyl-L-aspartate (R01397, EC 2.1.3.2). Catalysed by carbamoyl-phosphate synthase / aspartate carbamoyltransferase / dihydroorotase: rudimentary.
3) N-Carbamoyl-L-aspartate => (S)-Dihydroorotate. (S)-Dihydroorotate + H2O <=> N-Carbamoyl-L-aspartate (R01993, EC 3.5.2.3). Catalysed by carbamoyl-phosphate synthase / aspartate carbamoyltransferase / dihydroorotase: rudimentary.
4) (S)-Dihydroorotate => Orotate. (S)-Dihydroorotate + Quinone <=> Orotate + Hydroquinone (R01868, EC 1.3.5.2). Catalysed by dihydroorotate dehydrogenase: Dhod (140744879).
5) Orotate + 5-Phospho-alpha-D-ribose 1-diphosphate => Orotidine 5'-phosphate. Orotidine 5'-phosphate + Diphosphate <=> Orotate + 5-Phospho-alpha-D-ribose 1-diphosphate (R01870, EC 2.4.2.10). Catalysed by uridine monophosphate synthetase: r-l (140744471).
6) Orotidine 5'-phosphate => UMP. Orotidine 5'-phosphate <=> UMP + CO2 (R00965, EC 4.1.1.23). Catalysed by uridine monophosphate synthetase: r-l.

## Reaction sequence 9 (genes listed for only part of it)
1) D-Glucose 1-phosphate => UDP-glucose. UTP + D-Glucose 1-phosphate <=> Diphosphate + UDP-glucose (R00289, EC 2.7.7.9). Catalysed by UTP--glucose-1-phosphate uridylyltransferase: UGP (140745261).
2) UDP-glucose => UDP-glucuronate. UDP-glucose + H2O + 2 NAD+ <=> UDP-glucuronate + 2 NADH + 2 H+ (R00286, EC 1.1.1.22). Catalysed by UDPglucose 6-dehydrogenase: sgl (140751303).
3) UDP-glucuronate => beta-D-Glucuronoside. UDP-glucuronate + ROH <=> UDP + beta-D-Glucuronoside (R01383, EC 2.4.1.17). Catalysed by glucuronosyltransferase: Ugt2 (140742792), UGT47A1 (140742862), 140743922, UGT44A1 (140743954), 140745336, 140745733, UGT46A2 (140749861), UGT41A1 (140751309), 140753560, 140754965, 140754967, 140754969, 140754972, 140754992, 140754995, 140754996, 140755027, 140755029, 140755030, 140755134, 140755371, 140757131, 140757132.
4) beta-D-Glucuronoside => D-Glucuronate. H2O + beta-D-Glucuronoside <=> D-Glucuronate + Alcohol (R01478, EC 3.2.1.31). Catalysed by beta-glucuronidase: 140757515.
5) D-Glucuronate => L-Gulonate. L-Gulonate + NADP+ <=> D-Glucuronate + NADPH + H+ (R01481, EC 1.1.1.2). Catalysed by alcohol dehydrogenase (NADP+): 140742860.
6) L-Gulonate => L-Gulono-1,4-lactone. Reaction R02933.
7) L-Gulono-1,4-lactone => Ascorbate. Reaction R03184 then R00647 or R10053.

## Reaction sequence 10 (genes listed for only part of it)
1) GTP => (8S)-3',8-Cyclo-7,8-dihydroguanosine 5'-triphosphate. Reaction R09394.
2) (8S)-3',8-Cyclo-7,8-dihydroguanosine 5'-triphosphate => Precursor Z. Reaction R11372.
3) Precursor Z => Molybdopterin. Precursor Z + 2 Thiocarboxy-[sulfur-carrier protein] <=> Molybdopterin + 2 Sulfur-carrier protein (R09395, EC 2.8.1.12). Catalysed by molybdopterin synthase catalytic subunit: Mocs2B (140742643).
4) Molybdopterin => Adenylated molybdopterin. ATP + Molybdopterin <=> Diphosphate + Adenylated molybdopterin (R09726, EC 2.7.7.75). Catalysed by gephyrin: cin (140746266).
5) Adenylated molybdopterin => Molybdoenzyme molybdenum cofactor. Adenylated molybdopterin + Molybdate <=> Molybdoenzyme molybdenum cofactor + AMP + H2O (R09735, EC 2.10.1.1). Catalysed by gephyrin: cin.

## Further reactions
* L-Glutamate => L-Glutamyl-tRNA(Glu). tRNA(Glu) + L-Glutamate + ATP <=> L-Glutamyl-tRNA(Glu) + Diphosphate + AMP (R05578, EC 6.1.1.17). Catalysed by glutamyl-tRNA synthetase: GluRS-m (140747176); bifunctional glutamyl/prolyl-tRNA synthetase: GluProRS (140742936).
* Malonyl-[acp] methyl ester => 3-Ketoglutaryl-[acp] methyl ester. Malonyl-[acp] methyl ester + Malonyl-[acyl-carrier protein] <=> 3-Ketoglutaryl-[acp] methyl ester + CO2 + Acyl-carrier protein (R10115, EC 2.3.1.179). Catalysed by 3-oxoacyl-[acyl-carrier-protein] synthase II: 140752952.
* Glutaryl-[acp] methyl ester => 3-Ketopimeloyl-[acp] methyl ester. Glutaryl-[acp] methyl ester + Malonyl-[acyl-carrier protein] <=> 3-Ketopimeloyl-[acp] methyl ester + CO2 + Acyl-carrier protein (R10119, EC 2.3.1.179). Catalysed by 3-oxoacyl-[acyl-carrier-protein] synthase II: 140752952.
* Riboflavin => FMN. ATP + Riboflavin <=> ADP + FMN (R00549, EC 2.7.1.26). Catalysed by riboflavin kinase: Rfk (140745437).
* FMN => FAD. ATP + FMN <=> Diphosphate + FAD (R00161, EC 2.7.7.2). Catalysed by FAD synthetase: 140750540.
* Coproporphyrinogen III => Coproporphyrin III. Coproporphyrinogen III + 3 Oxygen <=> Coproporphyrin III + 3 Hydrogen peroxide (R04178, EC 1.3.3.15). Catalysed by protoporphyrinogen/coproporphyrinogen III oxidase: Ppox.
* L-Tryptophan => L-Formylkynurenine. L-Tryptophan + Oxygen <=> L-Formylkynurenine (R00678, EC 1.13.11.11). Catalysed by tryptophan 2,3-dioxygenase: vermilion (140754377).
* 3-Hydroxy-L-kynurenine => 3-Hydroxyanthranilate. 3-Hydroxy-L-kynurenine + H2O <=> 3-Hydroxyanthranilate + L-Alanine (R02668, EC 3.7.1.3). Catalysed by kynureninase: Kynu (140749090).
* Nicotinate D-ribonucleotide => Deamino-NAD+. ATP + Nicotinate D-ribonucleotide <=> Diphosphate + Deamino-NAD+ (R03005, EC 2.7.7.1, 2.7.7.18). Catalysed by nicotinamide mononucleotide adenylyltransferase: Nmnat (140745633).
* Deamino-NAD+ => NAD+. ATP + Deamino-NAD+ + L-Glutamine + H2O <=> AMP + Diphosphate + NAD+ + L-Glutamate (R00257, EC 6.3.5.1). Catalysed by NAD+ synthase (glutamine-hydrolysing): Nadsyn (140751503).
* D-Mannose 6-phosphate <=> D-Mannose 1-phosphate (R01818, EC 5.4.2.8). Catalysed by phosphomannomutase: Pmm2 (140744588).
* D-Mannose 1-phosphate => GDP-mannose. GTP + D-Mannose 1-phosphate <=> Diphosphate + GDP-mannose (R00885, EC 2.7.7.13). Catalysed by mannose-1-phosphate guanylyltransferase: Gmppb (140745388), Gmppa (140756757).
* Dihydropteroate => Dihydrofolate. ATP + Dihydropteroate + L-Glutamate <=> ADP + Orthophosphate + Dihydrofolate (R02237, EC 6.3.2.17). Catalysed by folylpolyglutamate synthase: Fpgs1 (140747019).
* Dihydrofolate <=> Tetrahydrofolate. Tetrahydrofolate + NAD+ <=> Dihydrofolate + NADH + H+ (R00936, EC 1.5.1.3). Catalysed by dihydrofolate reductase: Dhfr (140748720).
* Dihydrofolate <=> Tetrahydrofolate. Tetrahydrofolate + NADP+ <=> Dihydrofolate + NADPH + H+ (R00939, EC 1.5.1.3). Catalysed by dihydrofolate reductase: Dhfr.
* 2-Oxo-3-hydroxy-4-phosphobutanoate <=> O-Phospho-4-hydroxy-L-threonine. O-Phospho-4-hydroxy-L-threonine + 2-Oxoglutarate <=> 2-Oxo-3-hydroxy-4-phosphobutanoate + L-Glutamate (R05085, EC 2.6.1.52). Catalysed by phosphoserine aminotransferase: Psat1 (140750344).
* Pyridoxine phosphate => Pyridoxal phosphate. Pyridoxine phosphate + Oxygen <=> Hydrogen peroxide + Pyridoxal phosphate (R00278, EC 1.4.3.5). Catalysed by pyridoxamine 5'-phosphate oxidase: Pnpo (140757332).
* Thiamin monophosphate => Thiamine. Thiamin monophosphate + H2O <=> Thiamine + Orthophosphate (R02135, EC 3.1.3.1). Catalysed by alkaline phosphatase: 140757604.
* Thiamine => Thiamin diphosphate. ATP + Thiamine <=> AMP + Thiamin diphosphate (R00619, EC 2.7.6.2). Catalysed by thiamine pyrophosphokinase: 140750170.
* L-Valine <=> 3-Methyl-2-oxobutanoic acid. L-Valine + 2-Oxoglutarate <=> 3-Methyl-2-oxobutanoic acid + L-Glutamate (R01214, EC 2.6.1.42). Catalysed by branched-chain amino acid aminotransferase: Bcat (140751919).
* Tetrahydrofolate => 5,10-Methylenetetrahydrofolate. 5,10-Methylenetetrahydrofolate + Glycine + H2O <=> Tetrahydrofolate + L-Serine (R00945, EC 2.1.2.1). Catalysed by glycine hydroxymethyltransferase: Shmt (140744247).
* [Lipoyl-carrier protein E2]-N6-octanoyl-L-lysine => Enzyme N6-(dihydrolipoyl)lysine. [Lipoyl-carrier protein E2]-N6-octanoyl-L-lysine + [Fe-S] cluster scaffold protein carrying a [4Fe-4S]2+ cluster + 2 S-Adenosyl-L-methionine + 2 Reduced [2Fe-2S] ferredoxin + 8 H+ <=> Enzyme N6-(dihydrolipoyl)lysine + [Fe-S] cluster scaffold protein + 2 Hydrogen sulfide + 4 Fe2+ + 2 L-Methionine + 2 5'-Deoxyadenosine + 2 Oxidized [2Fe-2S] ferredoxin (R12423, EC 2.8.1.8). Catalysed by lipoyl synthase: Las.
* 7,8-Dihydroneopterin 3'-triphosphate => 7,8-Dihydroneopterin. 7,8-Dihydroneopterin 3'-triphosphate + 3 H2O <=> 7,8-Dihydroneopterin + 3 Orthophosphate (R04620, EC 3.1.3.1). Catalysed by alkaline phosphatase: 140757604.
* Phylloquinol => Vitamin K1 epoxide. Gla protein + Vitamin K1 epoxide + H2O <=> Gla protein precursor + Phylloquinol + CO2 + Oxygen (R05144, EC 4.1.1.90). Catalysed by vitamin K-dependent gamma-carboxylase: GC (140750740).
* Vitamin K1 epoxide => Phylloquinone. Phylloquinone + Oxidized dithiothreitol + H2O <=> Vitamin K1 epoxide + Dithiothreitol (R03511, EC 1.17.4.4). Catalysed by vitamin-K-epoxide reductase (warfarin-sensitive): Vkor (140757384).
* Heme => Heme O. Heme + H2O + trans,trans-Farnesyl diphosphate <=> Heme O + Diphosphate (R07411, EC 2.5.1.141). Catalysed by heme o synthase: Cox10 (140753597).
* GTP => 7,8-Dihydroneopterin 3'-triphosphate. GTP + H2O <=> 7,8-Dihydroneopterin 3'-triphosphate + Formate (R00424, EC 3.5.4.16). Catalysed by GTP cyclohydrolase IA: Pu (140745812).
* 7,8-Dihydroneopterin 3'-triphosphate => 6-Pyruvoyltetrahydropterin. 7,8-Dihydroneopterin 3'-triphosphate <=> 6-Pyruvoyltetrahydropterin + Triphosphate (R04286, EC 4.2.3.12). Catalysed by 6-pyruvoyltetrahydropterin/6-carboxytetrahydropterin synthase: purple (140751619).
* 6-Pyruvoyltetrahydropterin => Tetrahydrobiopterin. Tetrahydrobiopterin + 2 NADP+ <=> 6-Pyruvoyltetrahydropterin + 2 NADPH + 2 H+ (R08208, EC 1.1.1.153). Catalysed by sepiapterin reductase: Sptr (140753679).
* Menaquinol => 2,3-Epoxymenaquinone. 2,3-Epoxymenaquinone + Gla protein + H2O <=> Menaquinol + Gla protein precursor + CO2 + Oxygen (R09991, EC 4.1.1.90). Catalysed by vitamin K-dependent gamma-carboxylase: GC.
* 2,3-Epoxymenaquinone => Menaquinone. 2,3-Epoxymenaquinone + Dithiothreitol <=> Menaquinone + Oxidized dithiothreitol + H2O (R09992, EC 1.17.4.4). Catalysed by vitamin-K-epoxide reductase (warfarin-sensitive): Vkor.
* NAD+ => NADP+. ATP + NAD+ <=> ADP + NADP+ (R00104, EC 2.7.1.23). Catalysed by NAD+ kinase: Nadk2 (140748590), 140753852.
* Dihydrofolate <=> Folate. Dihydrofolate + NAD+ <=> Folate + NADH + H+ (R02235, EC 1.5.1.3). Catalysed by dihydrofolate reductase: Dhfr.
* Folate => Tetrahydrofolate. Tetrahydrofolate + 2 NAD+ <=> Folate + 2 NADH + 2 H+ (R00937, EC 1.5.1.3). Catalysed by dihydrofolate reductase: Dhfr.
* Tetrahydrofolate <=> THF-L-glutamate. ATP + Tetrahydrofolate + L-Glutamate <=> ADP + Orthophosphate + THF-L-glutamate (R00942, EC 6.3.2.17). Catalysed by folylpolyglutamate synthase: Fpgs1.
* Folate => Tetrahydrofolate. Tetrahydrofolate + 2 NADP+ <=> Folate + 2 NADPH + 2 H+ (R00940, EC 1.5.1.3). Catalysed by dihydrofolate reductase: Dhfr.
* Dihydrofolate <=> Folate. Dihydrofolate + NADP+ <=> Folate + NADPH + H+ (R02236, EC 1.5.1.3). Catalysed by dihydrofolate reductase: Dhfr.
* Enzyme N6-(dihydrolipoyl)lysine <=> Enzyme N6-(lipoyl)lysine. Enzyme N6-(dihydrolipoyl)lysine + NAD+ <=> Enzyme N6-(lipoyl)lysine + NADH + H+ (R07618, EC 1.8.1.4). Catalysed by dihydrolipoyl dehydrogenase: DLDH (140750989).
* Pyridoxal <=> Pyridoxal phosphate. Pyridoxal phosphate + H2O <=> Pyridoxal + Orthophosphate (R00173, EC 3.1.3.74). Catalysed by pyridoxal phosphate phosphatase PHOSPHO2: 140752794.
* Pyridoxal <=> Pyridoxal phosphate. ATP + Pyridoxal <=> ADP + Pyridoxal phosphate (R00174, EC 2.7.1.35). Catalysed by pyridoxine kinase: Pdxk (140757456).
* L-Methionine => S-Adenosyl-L-methionine. Orthophosphate + Diphosphate + S-Adenosyl-L-methionine <=> ATP + L-Methionine + H2O (R00177, EC 2.5.1.6). Catalysed by S-adenosylmethionine synthetase: Sam-S (140750452).
* Nicotinate => Nicotinate D-ribonucleotide. Nicotinate D-ribonucleotide + Diphosphate + ADP + Orthophosphate <=> Nicotinate + 5-Phospho-alpha-D-ribose 1-diphosphate + ATP + H2O + H+ (R01724, EC 6.3.4.21). Catalysed by nicotinate phosphoribosyltransferase: Naprt (140750735).
* Pyridoxine <=> Pyridoxine phosphate. ATP + Pyridoxine <=> ADP + Pyridoxine phosphate (R01909, EC 2.7.1.35). Catalysed by pyridoxine kinase: Pdxk.
* Pyridoxine <=> Pyridoxine phosphate. Pyridoxine + Orthophosphate <=> Pyridoxine phosphate + H2O (R01911, EC 3.1.3.74). Catalysed by pyridoxal phosphate phosphatase PHOSPHO2: 140752794.
* L-Cysteine => [Enzyme]-S-sulfanylcysteine. [Enzyme]-cysteine + L-Cysteine <=> [Enzyme]-S-sulfanylcysteine + L-Alanine (R07460, EC 2.8.1.7). Catalysed by cysteine desulfurase: Nfs1 (140747949).
* 7,8-Dihydrobiopterin => Tetrahydrobiopterin. Tetrahydrobiopterin + NADP+ <=> 7,8-Dihydrobiopterin + NADPH + H+ (R11765, EC 1.5.1.3). Catalysed by dihydrofolate reductase: Dhfr.
* THF-polyglutamate <=> THF-polyglutamate. ATP + THF-polyglutamate(n) + L-Glutamate <=> ADP + Orthophosphate + THF-polyglutamate(n+1) (R04241, EC 6.3.2.17). Catalysed by folylpolyglutamate synthase: Fpgs1.
* THF-polyglutamate => Tetrahydrofolate. THF-polyglutamate + (n-1) H2O <=> Tetrahydrofolate + (n-1) L-Glutamate (R04242, EC 3.4.19.9). Catalysed by gamma-glutamyl hydrolase: 140756112.

Name of this pathway: Biosynthesis of cofactors - Epargyreus clarus
KEGG pathway eclr01240
Class: Pathway map

## Modules complete in this genome
* Ubiquinone biosynthesis, eukaryotes, 4-hydroxybenzoate + polyprenyl-PP => ubiquinone (M00128)
* Adenine ribonucleotide biosynthesis, IMP => ADP,ATP (M00049)
* Pyrimidine ribonucleotide biosynthesis, UMP => UDP/UTP,CDP/CTP (M00052)
* Glutathione biosynthesis, glutamate => glutathione (M00118)
* Coenzyme A biosynthesis, pantothenate => CoA (M00120)
* Heme biosynthesis, animals and fungi, glycine => heme (M00868)
* Tetrahydrobiopterin biosynthesis, GTP => BH4 (M00842)
* Lipoic acid biosynthesis, eukaryotes, octanoyl-ACP => dihydrolipoyl-H (M00882)
* Lipoic acid biosynthesis, animals and bacteria, octanoyl-ACP => dihydrolipoyl-H => dihydrolipoyl-E2 (M00883)
